One subsystem of The Consensus Genome-Scale Metabolic Model of Yeast (hongzhonglu/digital_cell_course), a genome-scale metabolic model of Saccharomyces cerevisiae S288C: 18 reactions and 13 genes.

1. 2-deoxy-D-arabino-heptulosonate 7-phosphate synthetase, EC 2.5.1.54
   D-erythrose 4-phosphate + H2O + phosphoenolpyruvate → 7-phospho-2-dehydro-3-deoxy-D-arabino-heptonic acid + phosphate  (mitochondrion)
   Genes: ARO3 or ARO4

2. 3-deoxy-D-arabino-heptulosonate 7-phosphate synthetase, EC 2.5.1.54
   D-erythrose 4-phosphate + H2O + phosphoenolpyruvate → 7-phospho-2-dehydro-3-deoxy-D-arabino-heptonic acid + phosphate  (cytoplasm)
   Genes: ARO4 or ARO3
   Evidence: PMID 2880280

3. 3-dehydroquinate synthase, EC 1.1.1.25, 2.5.1.19, 2.7.1.71, 4.2.1.10, 4.2.3.4
   7-phospho-2-dehydro-3-deoxy-D-arabino-heptonic acid → 3-dehydroquinate + phosphate  (cytoplasm)
   Genes: ARO1
   Evidence: PMID 6355828

4. 3-dehydroquinate dehydratase, EC 1.1.1.25, 2.5.1.19, 2.7.1.71, 4.2.1.10, 4.2.3.4
   3-dehydroquinate → 3-dehydroshikimate + H2O  (cytoplasm)
   Genes: ARO1

5. shikimate dehydrogenase, EC 1.1.1.25, 2.5.1.19, 2.7.1.71, 4.2.1.10, 4.2.3.4
   3-dehydroshikimate + H+ + NADPH → NADP(+) + shikimate  (cytoplasm)
   Genes: ARO1
   Evidence: PMID 6355828

6. prephenate dehydrogenase (NADP), EC 1.3.1.13
   NADP(+) + prephenate → 3-(4-hydroxyphenyl)pyruvate + CO2 + NADPH  (cytoplasm)
   Genes: TYR1
   Evidence: PMID 2697638

7. shikimate kinase, EC 1.1.1.25, 2.5.1.19, 2.7.1.71, 4.2.1.10, 4.2.3.4
   ATP + shikimate → 3-phosphoshikimic acid + ADP + H+  (cytoplasm)
   Genes: ARO1
   Evidence: PMID 6355828

8. 3-phosphoshikimate 1-carboxyvinyltransferase, EC 1.1.1.25, 2.5.1.19, 2.7.1.71, 4.2.1.10, 4.2.3.4
   3-phosphoshikimic acid + phosphoenolpyruvate → 5-O-(1-carboxyvinyl)-3-phosphoshikimic acid + phosphate  (cytoplasm)
   Genes: ARO1
   Evidence: PMID 6355828

9. chorismate synthase, EC 4.2.3.5
   5-O-(1-carboxyvinyl)-3-phosphoshikimic acid → chorismate + phosphate  (cytoplasm)
   Genes: ARO2
   Evidence: PMID 8971708

10. anthranilate synthase, EC 4.1.3.27
   chorismate + L-glutamine → anthranilate + H+ + L-glutamate + pyruvate  (cytoplasm)
   Genes: TRP2 and TRP3
   Evidence: PMID 8001582

11. anthranilate phosphoribosyltransferase, EC 2.4.2.18
   anthranilate + PRPP → diphosphate + N-(5-phospho-beta-D-ribosyl)anthranilate  (cytoplasm)
   Genes: TRP4

12. phosphoribosylanthranilate isomerase, EC 5.3.1.24
   N-(5-phospho-beta-D-ribosyl)anthranilate → 1-(2-carboxyphenylamino)-1-deoxy-D-ribulose 5-phosphate  (cytoplasm)
   Genes: TRP1
   Evidence: PMID 348687

13. indole-3-glycerol-phosphate synthase, EC 4.1.1.48, 4.1.3.27
   1-(2-carboxyphenylamino)-1-deoxy-D-ribulose 5-phosphate + H+ → 1-C-(indol-3-yl)glycerol 3-phosphate + CO2 + H2O  (cytoplasm)
   Genes: TRP3
   Evidence: PMID 6323449

14. tryptophan synthase (indoleglycerol phosphate), EC 4.2.1.20
   1-C-(indol-3-yl)glycerol 3-phosphate + L-serine → glyceraldehyde 3-phosphate + H2O + L-tryptophan  (cytoplasm)
   Genes: TRP5
   Evidence: PMID 6342605

15. tryptophan transaminase, EC 2.6.1.39, 2.6.1.57
   2-oxoglutarate + L-tryptophan → indole-3-pyruvate + L-glutamate  (cytoplasm)
   Genes: ARO8
   Evidence: PMID 9491082, 9491083

16. phenylalanine transaminase, EC 2.6.1.39, 2.6.1.57
   2-oxoglutarate + L-phenylalanine ⇌ keto-phenylpyruvate + L-glutamate  (cytoplasm)
   Genes: ARO8
   Evidence: PMID 9491082, 9491083
   Note: MetaNetX ID curated (PR #220)

17. chorismate mutase, EC 5.4.99.5
   chorismate → prephenate  (cytoplasm)
   Genes: ARO7
   Evidence: PMID 3027508

18. prephenate dehydratase, EC 4.2.1.51
   H+ + prephenate → CO2 + H2O + keto-phenylpyruvate  (cytoplasm)
   Genes: PHA2
   Evidence: PMID 7502583
   Note: MetaNetX ID curated (PR #220)

Genes: ARO3, ARO4, ARO1, TRP4, TRP2, TRP3, ARO7, ARO2, ARO8, TRP1, PHA2, TYR1, TRP5

Subsystem: Phenylalanine, tyrosine and tryptophan biosynthesis